Pathway: Biosynthesis of unsaturated fatty acids - Enterobacter cloacae ECNIH2
KEGG pathway ecle01040
Organism: Enterobacter cloacae ECNIH2 (Prokaryotes > Bacteria > Enterobacteria > Enterobacter)
Projected from a reference pathway through KEGG orthologs, so not all of it need apply to this organism.
Class: Metabolism > Lipid metabolism

Reactions
  Palmitoyl-CoA => Hexadecanoic acid. Palmitoyl-CoA + H2O <=> CoA + Hexadecanoic acid (R01274, EC 3.1.2.2, 3.1.2.20, 3.1.2.-). Catalysed by acyl-CoA thioesterase I: ECNIH2_06240; acyl-CoA thioesterase II: ECNIH2_05990; acyl-CoA thioesterase: ECNIH2_12655.
